AGORA2 Klebsiella pneumoniae UHKPC29: CoA synthesis
Organism: Klebsiella pneumoniae UHKPC29
13 reactions and 20 genes.
Reactions are grouped by the subsystem they have in other AGORA2 strains.

- ATP + pantetheine <-> ADP + H+ + Pantetheine 4-phosphate in the cytoplasm. ATP:Pantothenate 4-Phosphotransferase (EC 2.7.1.33), encoded by HK47_RS11740.
- ATP + H+ + Pantetheine 4-phosphate -> Dephospho-CoA + Diphosphate in the cytoplasm. Phosphopantetheine Adenylyltransferase (Ec 2.7.7.3), encoded by WP_002922501.1 or HK47_RS22260.
- ATP + Dephospho-CoA -> ADP + CoA + H+ in the cytoplasm. Dephospho Coenzyme A Kinase (EC 2.7.1.24), encoded by WP_002888649.1 or HK47_RS16980.
- 2-Dehydropantoate <-> 3-methyl-2-oxobutanoate + formaldehyde in the cytoplasm. 2 dehydropantoate formaldehyde lyase 3 methyl 2 oxobutanoate forming, encoded by HK47_RS18290.
- 3-methyl-2-oxobutanoate + H2O + 5,10-Methylenetetrahydrofolate -> 2-Dehydropantoate + 5,6,7,8-Tetrahydrofolate in the cytoplasm. 3-methyl-2-oxobutanoate hydroxymethyltransferase (EC 2.1.2.11), encoded by HK47_RS08085 or WP_002888841.1 or HK47_RS18290.
- 2-Dehydropantoate + H+ + NADPH <-> NADP+ + (R)-Pantoate in the cytoplasm. 2 dehydropantoate 2 reductase (EC 1.1.1.169), encoded by HK47_RS12945 or WP_002883178.1 or WP_004151586.1 or WP_002891462.1 or HK47_RS07360 or HK47_RS15075 or WP_004151586.1 or WP_002891462.1 or HK47_RS07360 or HK47_RS15075.
- beta-alanine + ATP + (R)-Pantoate -> AMP + H+ + (R)-Pantothenate + Diphosphate in the cytoplasm. pantothenate synthase (EC 6.3.2.1), encoded by WP_002888835.1 or HK47_RS08080.
- ATP + (R)-Pantothenate -> D-4-Phosphopantothenate + ADP + H+ in the cytoplasm. Pantothenate Kinase (EC 2.7.1.33), encoded by HK47_RS11740 or HK47_RS11740.
- D-4-Phosphopantothenate + ATP + L-cysteine -> N-((R)-4-Phosphopantothenoyl)-L-cysteine + AMP + H+ + Diphosphate in the cytoplasm. Phosphopantothenate-Cysteine Ligase (EC 6.3.2.-, 6.3.2.5), encoded by HK47_RS22235.
- N-((R)-4-Phosphopantothenoyl)-L-cysteine + H+ -> CO2 + Pantetheine 4-phosphate in the cytoplasm. Phosphopantothenoylcysteine Decarboxylase (EC 4.1.1.36), encoded by (WP_002922591.1 or HK47_RS22235) and HK47_RS22235.
- D-4-Phosphopantothenate + CTP + L-cysteine -> N-((R)-4-Phosphopantothenoyl)-L-cysteine + CMP + H+ + Diphosphate in the cytoplasm. (R)-4-Phosphopantothenate:L-Cysteine Ligase Ec:6.3.2.5, encoded by HK47_RS22235.
- apoprotein + CoA -> acyl carrier protein + H+ + adenosine 3,5-bismonophosphate(4-) in the cytoplasm. acyl-carrier protein synthase (EC 2.7.8.7), encoded by HK47_RS13390.
- acyl carrier protein + H2O -> apoprotein + H+ + Pantetheine 4-phosphate in the cytoplasm. [acyl-carrier-protein] phosphodiesterase (EC 3.1.4.14), encoded by HK47_RS07240.